Purine synthesis in Staphylococcus aureus CN79
Subsystem of AGORA2 Staphylococcus aureus CN79, a genome-scale metabolic model of Staphylococcus aureus CN79, version 2.01. It holds 11 reactions and 11 genes.

reaction | equation | compartment | EC | gene rule | PMID
adenylsuccinate lyase | N6-(1,2-Dicarboxyethyl)-AMP ⇌ AMP + Fumarate | cytosol | 4.3.2.2 | CN79_RS13655 | -
adenylosuccinate lyase | (S)-2-[5-Amino-1-(5-phospho-D-ribosyl)imidazole-4-carboxamido]succinate ⇌ 5-Amino-1-(5-Phospho-D-ribosyl)imidazole-4-carboxamide + Fumarate | cytosol | 4.3.2.2 | CN79_RS13655 | -
Phosphoribosylaminoimidazolecarboxamide Formyltransferase | 10-Formyltetrahydrofolate + 5-Amino-1-(5-Phospho-D-ribosyl)imidazole-4-carboxamide ⇌ 5-Formamido-1-(5-phospho-D-ribosyl)imidazole-4-carboxamide + 5,6,7,8-Tetrahydrofolate | cytosol | 2.1.2.3 | 1242970.3.1006_12.peg | -
IMP Cyclohydrolase | H2O + IMP ⇌ 5-Formamido-1-(5-phospho-D-ribosyl)imidazole-4-carboxamide | cytosol | 2.1.2.3, 3.5.4.10 | 1242970.3.1006_12.peg | -
Glutamine Phosphoribosyldiphosphate Amidotransferase | L-glutamine + H2O + 5-Phospho-alpha-D-ribose 1-diphosphate → L-glutamate + Diphosphate + 5-Phospho-beta-D-ribosylamine | cytosol | 2.4.2.14 | 1242970.3.1003.peg | -
phosphoribosylglycinamide synthetase | ATP + Glycine + 5-Phospho-beta-D-ribosylamine → ADP + N1-(5-Phospho-D-ribosyl)glycinamide + H+ + phosphate | cytosol | 6.3.4.13 | 1242970.3.1007.peg | -
phosphoribosylglycinamide formyltransferase, irreversible | 10-Formyltetrahydrofolate + N1-(5-Phospho-D-ribosyl)glycinamide → N2-Formyl-N1-(5-phospho-D-ribosyl)glycinamide + H+ + 5,6,7,8-Tetrahydrofolate | cytosol | 2.1.2.2 | 1242970.3.1005_3.peg | -
Phosphoribosylformylglycinamidine Synthase | ATP + N2-Formyl-N1-(5-phospho-D-ribosyl)glycinamide + L-glutamine + H2O → ADP + 2-(Formamido)-N1-(5-phospho-D-ribosyl)acetamidine + L-glutamate + H+ + phosphate | cytosol | 6.3.5.3 | 1242970.3.1000_7.peg or 1242970.3.1001_6.peg or 1242970.3.1002_5.peg | -
phosphoribosylaminoimidazole synthase | ATP + 2-(Formamido)-N1-(5-phospho-D-ribosyl)acetamidine → ADP + 5-amino-1-(5-phospho-D-ribosyl)imidazole + 2 H+ + phosphate | cytosol | 6.3.3.1 | 1242970.3.1004_8.peg | -
Phosphoribosylaminoimidazole carboxylase | 5-amino-1-(5-phospho-D-ribosyl)imidazole + ATP + Bicarbonate → 5-amino-1-(5-phospho-D-ribosyl)imidazole-4-carboxylate + ADP + H+ + phosphate | cytosol | 4.1.1.21 | 1242970.3.998_9.peg | -
phosphoribosylaminoimidazolesuccinocarboxamide synthase | 5-amino-1-(5-phospho-D-ribosyl)imidazole-4-carboxylate + L-aspartate + ATP → (S)-2-[5-Amino-1-(5-phospho-D-ribosyl)imidazole-4-carboxamido]succinate + ADP + H+ + phosphate | cytosol | 6.3.2.6 | 1242970.3.999_10.peg | -